One subsystem of SRR9275276.asm1 (Gibbons-Lab/2021_microbiome_course_data), a genome-scale metabolic model of an organism or community that the file does not name: 4 reactions and 3 genes.
The model file names no subsystems; reactions are grouped by the subsystem or pathway that their identifiers have in BiGG, VMH, KEGG or MetaCyc, so a group may be only a fragment of its pathway.

- Isocitrate + NADP+ <=> H+ + NADPH + Oxalosuccinate in the cytosol. Isocitrate:NADP+ oxidoreductase (decarboxylating), encoded by k141_33_106.
- H+ + Oxalosuccinate => 2-Oxoglutarate + CO2 in the cytosol. Oxalosuccinate carboxy-lyase (2-oxoglutarate-forming), encoded by k141_33_106.
- ATP + Sedoheptulose 7-phosphate => ADP + Sedoheptulose 1,7-bisphosphate + H+ in the cytosol. Phosphofructokinase (s7p), encoded by k141_33_101.
- FAD + 2 H+ + Menaquinone 7 + Succinate => FADH2 + Fumarate + Menaquinol 7 in the cytosol. Succinate dehydrogenase dehydrogenase (menaquinone 8 as acceptor), encoded by k141_87_44.

Subsystem: Energy Production and Conversion